A KEGG organism pathway
Organism: Salinibacterium sp. UTAS2018 (Prokaryotes > Bacteria > Actinomycetota > Salinibacterium)
Projected from a reference pathway through KEGG orthologs, so not all of it need apply to this organism.
Only part of this genome's gene assignments is listed here.

Interactions and regulation (reference wiring, genes placed by orthology)
  Orthophosphate is linked to ESZ53_06445 [senX3] (relation type not given).
  Potassium cation activates ESZ53_11010 [kdpD].

Genes
  ESZ53_10610: cytochrome ubiquinol oxidase subunit I [K00425; EC 7.1.1.7]
  cydB (ESZ53_10605): cytochrome d ubiquinol oxidase subunit II [K00426; EC 7.1.1.7]
  ESZ53_00660: acetyl-CoA C-acetyltransferase [K00626; EC 2.3.1.9]
  kdpA (ESZ53_11025): potassium-transporting ATPase potassium-binding subunit [K01546]
  kdpB (ESZ53_11020): K(+)-transporting ATPase subunit B [K01547; EC 7.2.2.6]
  kdpC (ESZ53_11015): potassium-transporting ATPase KdpC subunit [K01548]
  ESZ53_04410: CoA ester lyase [K01644; EC 4.1.3.34]
  ESZ53_12795: CoA ester lyase [K01644; EC 4.1.3.34]
  ESZ53_05745: UDP-N-acetylglucosamine 2-epimerase (non-hydrolyzing) [K01791; EC 5.1.3.14]
  glnA (ESZ53_03315): type I glutamate--ammonia ligase [K01915; EC 6.3.1.2]
  ESZ53_03325: glutamine synthetase [K01915; EC 6.3.1.2]
  ESZ53_13860: glutamine synthetase [K01915; EC 6.3.1.2]
  ESZ53_02665: heme A synthase [K02259; EC 1.17.99.9]
  ESZ53_12340: TadA family conjugal transfer-associated ATPase [K02283; EC 7.4.2.8]
  ESZ53_14110: CpaF family protein [K02283; EC 7.4.2.8]
  dnaA (ESZ53_09605): chromosomal replication initiator protein [K02313]
  ESZ53_10830: D-alanyl-D-alanine carboxypeptidase family protein [K07260; EC 3.4.17.14]
  ESZ53_11010: sensor histidine kinase KdpD [K07646; EC 2.7.13.3]
  ESZ53_05590: HAMP domain-containing histidine kinase [K07654; EC 2.7.13.3]
  ESZ53_06445: two-component sensor histidine kinase [K07768; EC 2.7.13.3]
  ESZ53_08265: histidine kinase [K07778; EC 2.7.13.3]
  ESZ53_11060: anaerobic C4-dicarboxylate transporter [K07792]
  ESZ53_09040: Crp/Fnr family transcriptional regulator [K10914]
  ESZ53_11255: metal ABC transporter ATP-binding protein [K11603; EC 7.2.2.5]
  ESZ53_11975: TRAP transporter small permease subunit [K11689]
  ESZ53_08385: low molecular weight phosphatase family protein [K25307; EC 3.1.3.48]
  ESZ53_09460: low molecular weight phosphotyrosine protein phosphatase [K25307; EC 3.1.3.48]

The pathway described above: Two-component system - Salinibacterium sp. UTAS2018
KEGG pathway sala02020
Class: Environmental Information Processing > Signal transduction
